One subsystem of bsubtilis (hollowjellyfish0405/GEM-Analysis-gapseq-AlphaGEM-Zebrafish), a genome-scale metabolic model of an organism or community that the file does not name: 20 reactions and 6 genes.

1. Succinyl-CoA:L-homoserine O-succinyltransferase, EC 2.3.1.46
   Succinyl-CoA + L-Homoserine => CoA + O-Succinyl-L-homoserine  (cytosol)
   Genes: sp_P54167_P54167

2. O-Succinyl-L-homoserine succinate-lyase (adding cysteine), EC 2.5.1.48
   H+ + Succinate + Cystathionine <=> L-Cysteine + O-Succinyl-L-homoserine  (cytosol)
   Genes: sp_O05394_O05394 or sp_O31631_O31631 or sp_O31632_O31632

3. L-Cysteine hydrogen-sulfide-lyase (deaminating; pyruvate-forming), EC 4.4.1.1, 4.2.1.15
   H2O + L-Cysteine => H+ + Pyruvate + NH3 + H2S  (cytosol)
   Genes: sp_O05394_O05394 or sp_O31631_O31631 or sp_O31632_O31632 or sp_Q08432_Q08432

4. L-Cystine L-Cysteine-lyase (deaminating), EC 4.4.1.1, 4.2.1.15
   H2O + L-Cystine <=> Pyruvate + NH3 + Thiocysteine  (cytosol)
   Genes: sp_O05394_O05394 or sp_O31631_O31631 or sp_O31632_O31632 or sp_Q08432_Q08432

5. O4-succinyl-L-homoserine:hydrogen sulfide S-(3-amino-3-carboxypropyl)transferase, EC 2.5.1.48
   H2S + O-Succinyl-L-homoserine <=> Succinate + Homocysteine  (cytosol)
   Genes: sp_O05394_O05394 or sp_O31631_O31631 or sp_O31632_O31632

6. O4-succinyl-L-homoserine:L-selenocysteine Se-(3-amino-3-carboxypropyl)transferase, EC 2.5.1.48
   Selenocysteine + O-Succinylhomoserine <=> H+ + Succinate + Selenocystathionine  (cytosol)
   Genes: sp_O05394_O05394 or sp_O31631_O31631 or sp_O31632_O31632

7. O-Succinyl-L-homoserine succinate-lyase (adding cysteine), EC 2.5.1.48
   L-Cysteine + O-Succinyl-L-homoserine <=> H+ + Succinate + (2R)-2-azaniumyl-4-{[(2R)-2-azaniumyl-2-carboxylatoethyl]sulfanyl}butanoate  (cytosol)
   Genes: sp_O05394_O05394 or sp_O31631_O31631 or sp_O31632_O31632

8. L-cystathionine L-homocysteine-lyase (deaminating; pyruvate-forming), EC 4.4.1.13, 4.4.1.6, 4.4.1.8
   H2O + (2R)-2-azaniumyl-4-{[(2R)-2-azaniumyl-2-carboxylatoethyl]sulfanyl}butanoate => Pyruvate + NH3 + Homocysteine  (cytosol)
   Genes: sp_O05394_O05394 or sp_O31631_O31631 or sp_O31632_O31632 or sp_Q08432_Q08432

9. 5-Methyltetrahydrofolate:L-homocysteine S-methyltransferase, EC 2.1.1.13
   Homocysteine + 5-Methyltetrahydrofolate => L-Methionine + Tetrahydrofolate  (cytosol)

10. 5-Methyltetrahydropteroyltri-L-glutamate:L-homocysteine S-methyltransferase, EC 2.1.1.14
   Homocysteine + 5-Methyltetrahydropteroyltri-L-glutamate => L-Methionine + Tetrahydropteroyltri-L-glutamate  (cytosol)
   Genes: sp_P80877_P80877

11. 5-methyltetrahydropteroyltri-L-glutamate:L-selenohomocysteine Se-methyltransferase, EC 2.1.1.14
   5-Methyltetrahydropteroyltri-L-glutamate + Selenohomocysteine <=> Tetrahydropteroyltri-L-glutamate + Selenomethionine  (cytosol)
   Genes: sp_P80877_P80877

12. Selenocystathionine L-homocysteine-lyase (deaminating), EC 4.4.1.13, 4.4.1.6, 4.4.1.8
   H2O + Selenocystathionine => Pyruvate + NH3 + Selenohomocysteine  (cytosol)
   Genes: sp_O05394_O05394 or sp_O31631_O31631 or sp_O31632_O31632 or sp_Q08432_Q08432

13. O-Acetylhomoserine succinate-lyase (adding cysteine), EC 2.5.1.48
   Selenocysteine + O-Acetylhomoserine <=> H+ + Acetate + Selenocystathionine  (cytosol)
   Genes: sp_O05394_O05394 or sp_O31631_O31631 or sp_O31632_O31632

14. O-Acetyl-L-homoserine succinate-lyase (adding cysteine), EC 2.5.1.48
   O-Acetyl-L-homoserine + L-Cysteine <=> H+ + Acetate + Cystathionine  (cytosol)
   Genes: sp_O05394_O05394 or sp_O31631_O31631 or sp_O31632_O31632

15. Cystathionine L-homocysteine-lyase (deaminating), EC 4.4.1.13, 4.4.1.6, 4.4.1.8
   H2O + Cystathionine => Pyruvate + NH3 + Homocysteine  (cytosol)
   Genes: sp_O05394_O05394 or sp_O31631_O31631 or sp_O31632_O31632 or sp_Q08432_Q08432

16. O-phosphorylhomoserine:selenocysteine Se-(3-amino-3-carboxypropyl)transferase, EC 2.5.1.48
   Selenocysteine + O-Phosphorylhomoserine <=> Phosphate + H+ + Selenocystathionine  (cytosol)
   Genes: sp_O05394_O05394 or sp_O31631_O31631 or sp_O31632_O31632

17. O-succinylhomoserine lyase (methanethiol), EC 2.5.1.48
   MTTL + O-Succinyl-L-homoserine => H+ + L-Methionine + Succinate  (cytosol)
   Genes: sp_O05394_O05394 or sp_O31631_O31631 or sp_O31632_O31632

18. S-Alkyl-L-cysteine alkylthiol-lyase (deaminating), EC 4.4.1.13, 4.4.1.6, 4.4.1.8
   H2O + H+ + S-Alkyl-L-cysteine => Pyruvate + NH3 + Alkyl thiol  (cytosol)
   Genes: sp_O05394_O05394 or sp_O31631_O31631 or sp_O31632_O31632 or sp_Q08432_Q08432

19. RS-CH2-CH(NH3+)COO- thiol-lyase (deaminating), EC 4.4.1.13, 4.4.1.6, 4.4.1.8
   H2O + H+ + S-Aryl-L-cysteine => Pyruvate + NH3 + RSH  (cytosol)
   Genes: sp_O05394_O05394 or sp_O31631_O31631 or sp_O31632_O31632 or sp_Q08432_Q08432

20. O-phosphorylhomoserine:selenocysteine Se-(3-amino-3-carboxypropyl)transferase, EC 2.5.1.48
   O-Phospho-L-homoserine + Selenocysteine => Phosphate + Selenocystathionine  (cytosol)
   Genes: sp_O05394_O05394 or sp_O31631_O31631 or sp_O31632_O31632

Genes: sp_O05394_O05394, sp_O31631_O31631, sp_O31632_O31632, sp_Q08432_Q08432, sp_P54167_P54167, sp_P80877_P80877

Subsystem: L-methionine biosynthesis I